One subsystem of Generic genome-scale metabolic model of Homo sapiens (lalith747/se23ucab012-imat-metabolic-pipeline), a genome-scale metabolic model of Homo sapiens: 131 reactions and 6 genes.

1. Acetyl-CoA:carnitine O-acetyltransferase, EC 2.3.1.7
   CoA + O-acetylcarnitine <-> acetyl-CoA + L-carnitine  (endoplasmic reticulum)
   Genes: CRAT
   Evidence: PMID 14598172, 2351134, 6361812, 8132483
   Rhea 21136; KEGG R02396; MetaNetX MNXR190198

2. solute carrier (L-carnitine)
   L-carnitine [cytosol] + O-acetylcarnitine [endoplasmic reticulum] <-> L-carnitine [endoplasmic reticulum] + O-acetylcarnitine [cytosol]
   Genes: SLC22A5
   Evidence: PMID 14598172, 18406340, 6361812, 8132483, 1735445, 1988962, 2351134, 2355017, 7892212
   MetaNetX MNXR96898

3. solute carrier (L-carnitine)
   L-carnitine [cytosol] + malonyl-carnitine [endoplasmic reticulum] <-> L-carnitine [endoplasmic reticulum] + malonyl-carnitine [cytosol]
   Genes: SLC25A20
   Evidence: PMID 14598172, 18406340, 6361812, 8132483, 1735445, 1988962, 2351134, 2355017, 7892212
   MetaNetX MNXR105420

4. palmitoyl-CoA:L-carnitine O-palmitoyltransferase, EC 2.3.1.7
   CoA + malonyl-carnitine <-> L-carnitine + malonyl-CoA  (endoplasmic reticulum)
   Genes: CRAT
   Evidence: PMID 1735445, 1988962, 2355017, 6361812, 7892212
   MetaNetX MNXR157400

5. solute carrier (dodecanoylcarnitine)
   dodecanoylcarnitine [endoplasmic reticulum] + L-carnitine [cytosol] <-> dodecanoylcarnitine [cytosol] + L-carnitine [endoplasmic reticulum]
   Genes: SLC22A5
   MetaNetX MNXR158542

6. carnitine O-acetyltransferase (dodecanoylcarnitine), EC 2.3.1.7
   CoA + dodecanoylcarnitine <-> lauroyl-CoA + L-carnitine  (endoplasmic reticulum)
   Genes: CRAT
   MetaNetX MNXR190348

7. solute carrier (L-carnitine)
   L-carnitine [cytosol] + tridecanoylcarnitine [endoplasmic reticulum] <-> L-carnitine [endoplasmic reticulum] + tridecanoylcarnitine [cytosol]
   Genes: SLC22A5

8. carnitine O-acetyltransferase (tridecanoylcarnitine), EC 2.3.1.7
   CoA + tridecanoylcarnitine <-> L-carnitine + tridecanoyl-CoA  (endoplasmic reticulum)
   Genes: CRAT

9. solute carrier (L-carnitine)
   L-carnitine [cytosol] + tetradecanoylcarnitine [endoplasmic reticulum] <-> L-carnitine [endoplasmic reticulum] + tetradecanoylcarnitine [cytosol]
   Genes: SLC22A5
   MetaNetX MNXR155030

10. carnitine O-acetyltransferase (tetradecanoylcarnitine), EC 2.3.1.7
   CoA + tetradecanoylcarnitine <-> L-carnitine + myristoyl-CoA  (endoplasmic reticulum)
   Genes: CRAT
   MetaNetX MNXR189492

11. solute carrier (L-carnitine)
   L-carnitine [cytosol] + tetradecenoylcarnitine(5) [endoplasmic reticulum] <-> L-carnitine [endoplasmic reticulum] + tetradecenoylcarnitine(5) [cytosol]
   Genes: SLC22A5

12. carnitine O-acetyltransferase ((9E)-tetradecenoyl-CoA), EC 2.3.1.7
   (9E)-tetradecenoyl-CoA + L-carnitine <-> CoA + tetradecenoylcarnitine(5)  (endoplasmic reticulum)
   Genes: CRAT

13. solute carrier (L-carnitine)
   L-carnitine [cytosol] + tetradecenoylcarnitine(7) [endoplasmic reticulum] <-> L-carnitine [endoplasmic reticulum] + tetradecenoylcarnitine(7) [cytosol]
   Genes: SLC22A5

14. carnitine O-acetyltransferase ((7Z)-tetradecenoyl-CoA), EC 2.3.1.7
   (7Z)-tetradecenoyl-CoA + L-carnitine <-> CoA + tetradecenoylcarnitine(7)  (endoplasmic reticulum)
   Genes: CRAT

15. solute carrier (L-carnitine)
   L-carnitine [cytosol] + tetradecenoylcarnitine(9) [endoplasmic reticulum] <-> L-carnitine [endoplasmic reticulum] + tetradecenoylcarnitine(9) [cytosol]
   Genes: SLC22A5

16. carnitine O-acetyltransferase (5-tetradecenoyl-CoA), EC 2.3.1.7
   5-tetradecenoyl-CoA + L-carnitine <-> CoA + tetradecenoylcarnitine(9)  (endoplasmic reticulum)
   Genes: CRAT

17. solute carrier (L-carnitine)
   L-carnitine [cytosol] + pentadecanoylcarnitine [endoplasmic reticulum] <-> L-carnitine [endoplasmic reticulum] + pentadecanoylcarnitine [cytosol]
   Genes: SLC22A5

18. carnitine O-acetyltransferase (pentadecanoylcarnitine), EC 2.3.1.7
   CoA + pentadecanoylcarnitine <-> L-carnitine + pentadecanoyl-CoA  (endoplasmic reticulum)
   Genes: CRAT

19. solute carrier (L-carnitine)
   L-carnitine [cytosol] + L-palmitoylcarnitine [endoplasmic reticulum] <-> L-carnitine [endoplasmic reticulum] + L-palmitoylcarnitine [cytosol]
   Genes: SLC22A5
   Evidence: PMID 14598172, 18406340, 6361812, 8132483, 1735445, 1988962, 2351134, 2355017, 7892212, 9399886
   MetaNetX MNXR105417

20. palmitoyl-CoA:L-carnitine O-palmitoyltransferase, EC 2.3.1.7
   CoA + L-palmitoylcarnitine <-> L-carnitine + palmitoyl-CoA  (endoplasmic reticulum)
   Genes: CRAT
   Evidence: PMID 1735445, 1988962, 2355017, 6361812, 7892212, 7711730
   Rhea 12661; KEGG R01923; MetaNetX MNXR190744

21. solute carrier (hexadecenoylcarnitine(9))
   hexadecenoylcarnitine(9) [endoplasmic reticulum] + L-carnitine [cytosol] <-> hexadecenoylcarnitine(9) [cytosol] + L-carnitine [endoplasmic reticulum]
   Genes: SLC22A5
   MetaNetX MNXR158548

22. carnitine O-acetyltransferase (7-hexadecenoyl-CoA), EC 2.3.1.7
   7-hexadecenoyl-CoA + L-carnitine <-> CoA + hexadecenoylcarnitine(9)  (endoplasmic reticulum)
   Genes: CRAT
   MetaNetX MNXR158547

23. solute carrier (L-carnitine)
   L-carnitine [cytosol] + palmitoleoyl-carnitine [endoplasmic reticulum] <-> L-carnitine [endoplasmic reticulum] + palmitoleoyl-carnitine [cytosol]
   Genes: SLC22A5
   Evidence: PMID 14598172, 18406340, 6361812, 8132483, 1735445, 1988962, 2351134, 2355017, 7892212
   MetaNetX MNXR105418

24. palmitoyl-CoA:L-carnitine O-palmitoyltransferase, EC 2.3.1.7
   CoA + palmitoleoyl-carnitine <-> L-carnitine + palmitoleoyl-CoA  (endoplasmic reticulum)
   Genes: CRAT
   Evidence: PMID 1735445, 1988962, 2355017, 6361812, 7892212
   MetaNetX MNXR96387

25. solute carrier (heptadecanoylcarnitine)
   heptadecanoylcarnitine [endoplasmic reticulum] + L-carnitine [cytosol] <-> heptadecanoylcarnitine [cytosol] + L-carnitine [endoplasmic reticulum]
   Genes: SLC22A5
   MetaNetX MNXR158549

26. carnitine O-acetyltransferase (heptadecanoylcarnitine), EC 2.3.1.7
   CoA + heptadecanoylcarnitine <-> heptadecanoyl-CoA + L-carnitine  (endoplasmic reticulum)
   Genes: CRAT
   MetaNetX MNXR100686

27. solute carrier (heptadecenoylcarnitine(7))
   heptadecenoylcarnitine(7) [endoplasmic reticulum] + L-carnitine [cytosol] <-> heptadecenoylcarnitine(7) [cytosol] + L-carnitine [endoplasmic reticulum]
   Genes: SLC22A5

28. carnitine O-acetyltransferase ((10Z)-heptadecenoyl-CoA), EC 2.3.1.7
   (10Z)-heptadecenoyl-CoA + L-carnitine <-> CoA + heptadecenoylcarnitine(7)  (endoplasmic reticulum)
   Genes: CRAT

29. solute carrier (heptadecenoylcarnitine(8))
   heptadecenoylcarnitine(8) [endoplasmic reticulum] + L-carnitine [cytosol] <-> heptadecenoylcarnitine(8) [cytosol] + L-carnitine [endoplasmic reticulum]
   Genes: SLC22A5

30. carnitine O-acetyltransferase (9-heptadecenoyl-CoA), EC 2.3.1.7
   9-heptadecenoyl-CoA + L-carnitine <-> CoA + heptadecenoylcarnitine(8)  (endoplasmic reticulum)
   Genes: CRAT

31. solute carrier (L-carnitine)
   L-carnitine [cytosol] + stearoylcarnitine [endoplasmic reticulum] <-> L-carnitine [endoplasmic reticulum] + stearoylcarnitine [cytosol]
   Genes: SLC22A5

32. carnitine O-acetyltransferase (stearoylcarnitine), EC 2.3.1.7
   CoA + stearoylcarnitine <-> L-carnitine + stearoyl-CoA  (endoplasmic reticulum)
   Genes: CRAT

33. solute carrier (L-carnitine)
   L-carnitine [cytosol] + octadecenoylcarnitine(5) [endoplasmic reticulum] <-> L-carnitine [endoplasmic reticulum] + octadecenoylcarnitine(5) [cytosol]
   Genes: SLC22A5

34. carnitine O-acetyltransferase ((13Z)-octadecenoyl-CoA), EC 2.3.1.7
   (13Z)-octadecenoyl-CoA + L-carnitine <-> CoA + octadecenoylcarnitine(5)  (endoplasmic reticulum)
   Genes: CRAT

35. solute carrier (L-carnitine)
   L-carnitine [cytosol] + (11Z)-octadecenoylcarnitine [endoplasmic reticulum] <-> L-carnitine [endoplasmic reticulum] + (11Z)-octadecenoylcarnitine [cytosol]
   Genes: SLC22A5

36. carnitine O-acetyltransferase (octadecenoylcarnitine(7)), EC 2.3.1.7
   CoA + (11Z)-octadecenoylcarnitine <-> cis-vaccenoyl-CoA + L-carnitine  (endoplasmic reticulum)
   Genes: CRAT

37. solute carrier (L-carnitine)
   L-carnitine [endoplasmic reticulum] + L-oleoylcarnitine [cytosol] -> L-carnitine [cytosol] + L-oleoylcarnitine [endoplasmic reticulum]
   Genes: SLC22A5
   Evidence: PMID 14598172, 18406340, 6361812, 8132483, 1735445, 1988962, 2351134, 2355017, 7892212

38. solute carrier (L-carnitine)
   L-carnitine [cytosol] + (7Z)-octadecenoylcarnitine [endoplasmic reticulum] <-> L-carnitine [endoplasmic reticulum] + (7Z)-octadecenoylcarnitine [cytosol]
   Genes: SLC22A5

39. carnitine O-acetyltransferase (L-oleoylcarnitine), EC 2.3.1.7
   CoA + L-oleoylcarnitine <-> L-carnitine + oleoyl-CoA  (endoplasmic reticulum)
   Genes: CRAT
   Evidence: PMID 1735445, 1988962, 2355017, 6361812, 7892212

40. solute carrier ((9E)-octadecenoylcarnitine)
   (9E)-octadecenoylcarnitine [cytosol] + L-carnitine [endoplasmic reticulum] -> (9E)-octadecenoylcarnitine [endoplasmic reticulum] + L-carnitine [cytosol]
   Genes: SLC22A5
   MetaNetX MNXR158557

41. carnitine O-acetyltransferase ((9E)-octadecenoylcarnitine), EC 2.3.1.7
   (9E)-octadecenoylcarnitine + CoA -> (9E)-octadecenoyl-CoA + L-carnitine  (endoplasmic reticulum)
   Genes: CRAT

42. carnitine O-acetyltransferase ((7Z)-octadecenoyl-CoA), EC 2.3.1.7
   (7Z)-octadecenoyl-CoA + L-carnitine <-> CoA + (7Z)-octadecenoylcarnitine  (endoplasmic reticulum)
   Genes: CRAT

43. solute carrier ((6Z,9Z)-octadecadienoylcarnitine)
   (6Z,9Z)-octadecadienoylcarnitine [cytosol] + L-carnitine [endoplasmic reticulum] -> (6Z,9Z)-octadecadienoylcarnitine [endoplasmic reticulum] + L-carnitine [cytosol]
   Genes: SLC22A5
   MetaNetX MNXR158560

44. carnitine O-acetyltransferase ((6Z,9Z)-octadecadienoylcarnitine), EC 2.3.1.7
   (6Z,9Z)-octadecadienoylcarnitine + CoA -> (6Z,9Z)-octadecadienoyl-CoA + L-carnitine  (endoplasmic reticulum)
   Genes: CRAT

45. solute carrier (L-carnitine)
   L-carnitine [cytosol] + nonadecanoylcarnitine [endoplasmic reticulum] <-> L-carnitine [endoplasmic reticulum] + nonadecanoylcarnitine [cytosol]
   Genes: SLC22A5

46. carnitine O-acetyltransferase (nonadecanoylcarnitine), EC 2.3.1.7
   CoA + nonadecanoylcarnitine <-> L-carnitine + nonadecanoyl-CoA  (endoplasmic reticulum)
   Genes: CRAT

47. solute carrier (eicosanoylcarnitine)
   eicosanoylcarnitine [endoplasmic reticulum] + L-carnitine [cytosol] <-> eicosanoylcarnitine [cytosol] + L-carnitine [endoplasmic reticulum]
   Genes: SLC22A5

48. carnitine O-acetyltransferase (eicosanoylcarnitine), EC 2.3.1.7
   CoA + eicosanoylcarnitine <-> eicosanoyl-CoA + L-carnitine  (endoplasmic reticulum)
   Genes: CRAT

49. solute carrier (eicosenoylcarnitine(9))
   eicosenoylcarnitine(9) [endoplasmic reticulum] + L-carnitine [cytosol] <-> eicosenoylcarnitine(9) [cytosol] + L-carnitine [endoplasmic reticulum]
   Genes: SLC22A5

50. carnitine O-acetyltransferase ((11Z)-eicosenoyl-CoA), EC 2.3.1.7
   (11Z)-eicosenoyl-CoA + L-carnitine <-> CoA + eicosenoylcarnitine(9)  (endoplasmic reticulum)
   Genes: CRAT

51. solute carrier (eicosenoylcarnitine(11))
   eicosenoylcarnitine(11) [endoplasmic reticulum] + L-carnitine [cytosol] <-> eicosenoylcarnitine(11) [cytosol] + L-carnitine [endoplasmic reticulum]
   Genes: SLC22A5

52. carnitine O-acetyltransferase (9-eicosenoyl-CoA), EC 2.3.1.7
   9-eicosenoyl-CoA + L-carnitine <-> CoA + eicosenoylcarnitine(11)  (endoplasmic reticulum)
   Genes: CRAT

53. solute carrier (eicosenoylcarnitine(7))
   eicosenoylcarnitine(7) [endoplasmic reticulum] + L-carnitine [cytosol] <-> eicosenoylcarnitine(7) [cytosol] + L-carnitine [endoplasmic reticulum]
   Genes: SLC22A5

54. carnitine O-acetyltransferase ((13Z)-eicosenoyl-CoA), EC 2.3.1.7
   (13Z)-eicosenoyl-CoA + L-carnitine <-> CoA + eicosenoylcarnitine(7)  (endoplasmic reticulum)
   Genes: CRAT

55. solute carrier ((8Z,11Z)-eicosadienoylcarnitine)
   (8Z,11Z)-eicosadienoylcarnitine [cytosol] + L-carnitine [endoplasmic reticulum] <-> (8Z,11Z)-eicosadienoylcarnitine [endoplasmic reticulum] + L-carnitine [cytosol]
   Genes: SLC22A5

56. carnitine O-acetyltransferase ((8Z,11Z)-eicosadienoyl-CoA), EC 2.3.1.7
   (8Z,11Z)-eicosadienoyl-CoA + L-carnitine <-> (8Z,11Z)-eicosadienoylcarnitine + CoA  (endoplasmic reticulum)
   Genes: CRAT

57. solute carrier ((5Z,8Z,11Z)-eicosatrienoylcarnitine)
   (5Z,8Z,11Z)-eicosatrienoylcarnitine [cytosol] + L-carnitine [endoplasmic reticulum] <-> (5Z,8Z,11Z)-eicosatrienoylcarnitine [endoplasmic reticulum] + L-carnitine [cytosol]
   Genes: SLC22A5

58. carnitine O-acetyltransferase ((5Z,8Z,11Z)-eicosatrienoyl-CoA), EC 2.3.1.7
   (5Z,8Z,11Z)-eicosatrienoyl-CoA + L-carnitine <-> (5Z,8Z,11Z)-eicosatrienoylcarnitine + CoA  (endoplasmic reticulum)
   Genes: CRAT

59. solute carrier (heneicosanoylcarnitine)
   heneicosanoylcarnitine [endoplasmic reticulum] + L-carnitine [cytosol] <-> heneicosanoylcarnitine [cytosol] + L-carnitine [endoplasmic reticulum]
   Genes: SLC22A5
   MetaNetX MNXR158575

60. carnitine O-acetyltransferase (heneicosanoylcarnitine), EC 2.3.1.7
   CoA + heneicosanoylcarnitine <-> heneicosanoyl-CoA + L-carnitine  (endoplasmic reticulum)
   Genes: CRAT
   MetaNetX MNXR158574

61. solute carrier (docosanoylcarnitine)
   docosanoylcarnitine [endoplasmic reticulum] + L-carnitine [cytosol] <-> docosanoylcarnitine [cytosol] + L-carnitine [endoplasmic reticulum]
   Genes: SLC22A5
   MetaNetX MNXR158577

62. carnitine O-acetyltransferase (docosanoylcarnitine), EC 2.3.1.7
   CoA + docosanoylcarnitine <-> docosanoyl-CoA + L-carnitine  (endoplasmic reticulum)
   Genes: CRAT
   MetaNetX MNXR158576

63. solute carrier (docosenoylcarnitine)
   docosenoylcarnitine [endoplasmic reticulum] + L-carnitine [cytosol] <-> docosenoylcarnitine [cytosol] + L-carnitine [endoplasmic reticulum]
   Genes: SLC22A5

64. carnitine O-acetyltransferase ((13Z)-docosenoyl-CoA), EC 2.3.1.7
   (13Z)-docosenoyl-CoA + L-carnitine <-> CoA + docosenoylcarnitine  (endoplasmic reticulum)
   Genes: CRAT

65. solute carrier (docosenoylcarnitine(11))
   docosenoylcarnitine(11) [endoplasmic reticulum] + L-carnitine [cytosol] <-> docosenoylcarnitine(11) [cytosol] + L-carnitine [endoplasmic reticulum]
   Genes: SLC22A5

66. carnitine O-acetyltransferase ((11Z)-docosenoyl-CoA), EC 2.3.1.7
   (11Z)-docosenoyl-CoA + L-carnitine <-> CoA + docosenoylcarnitine(11)  (endoplasmic reticulum)
   Genes: CRAT

67. solute carrier (L-carnitine)
   L-carnitine [cytosol] + octadecatrienoylcarnitine [endoplasmic reticulum] <-> L-carnitine [endoplasmic reticulum] + octadecatrienoylcarnitine [cytosol]
   Genes: SLC22A5

68. carnitine O-acetyltransferase (octadecatrienoylcarnitine), EC 2.3.1.7
   CoA + octadecatrienoylcarnitine <-> L-carnitine + linolenoyl-CoA  (endoplasmic reticulum)
   Genes: CRAT

69. solute carrier ((6Z,9Z,12Z,15Z)-octadecatetraenoylcarnitine)
   (6Z,9Z,12Z,15Z)-octadecatetraenoylcarnitine [cytosol] + L-carnitine [endoplasmic reticulum] <-> (6Z,9Z,12Z,15Z)-octadecatetraenoylcarnitine [endoplasmic reticulum] + L-carnitine [cytosol]
   Genes: SLC22A5
   MetaNetX MNXR158584

70. carnitine O-acetyltransferase ((6Z,9Z,12Z,15Z)-octadecatetraenoyl-CoA), EC 2.3.1.7
   (6Z,9Z,12Z,15Z)-octadecatetraenoyl-CoA + L-carnitine <-> (6Z,9Z,12Z,15Z)-octadecatetraenoylcarnitine + CoA  (endoplasmic reticulum)
   Genes: CRAT
   MetaNetX MNXR104602

71. solute carrier ((8Z,11Z,14Z,17Z)-eicosatetraenoylcarnitine)
   (8Z,11Z,14Z,17Z)-eicosatetraenoylcarnitine [cytosol] + L-carnitine [endoplasmic reticulum] <-> (8Z,11Z,14Z,17Z)-eicosatetraenoylcarnitine [endoplasmic reticulum] + L-carnitine [cytosol]
   Genes: SLC22A5

72. carnitine O-acetyltransferase ((8Z,11Z,14Z,17Z)-eicosatetraenoyl-CoA), EC 2.3.1.7
   (8Z,11Z,14Z,17Z)-eicosatetraenoyl-CoA + L-carnitine <-> (8Z,11Z,14Z,17Z)-eicosatetraenoylcarnitine + CoA  (endoplasmic reticulum)
   Genes: CRAT

73. solute carrier ((5Z,8Z,11Z,14Z,17Z)-eicosapentaenoylcarnitine)
   (5Z,8Z,11Z,14Z,17Z)-eicosapentaenoylcarnitine [cytosol] + L-carnitine [endoplasmic reticulum] <-> (5Z,8Z,11Z,14Z,17Z)-eicosapentaenoylcarnitine [endoplasmic reticulum] + L-carnitine [cytosol]
   Genes: SLC22A5

74. carnitine O-acetyltransferase ((5Z,8Z,11Z,14Z,17Z)-eicosapentaenoyl-CoA), EC 2.3.1.7
   (5Z,8Z,11Z,14Z,17Z)-eicosapentaenoyl-CoA + L-carnitine <-> (5Z,8Z,11Z,14Z,17Z)-eicosapentaenoylcarnitine + CoA  (endoplasmic reticulum)
   Genes: CRAT

75. solute carrier ((7Z,10Z,13Z,16Z,19Z)-docosapentaenoylcarnitine)
   (7Z,10Z,13Z,16Z,19Z)-docosapentaenoylcarnitine [cytosol] + L-carnitine [endoplasmic reticulum] <-> (7Z,10Z,13Z,16Z,19Z)-docosapentaenoylcarnitine [endoplasmic reticulum] + L-carnitine [cytosol]
   Genes: SLC22A5
   MetaNetX MNXR158587

76. carnitine O-acetyltransferase ((7Z,10Z,13Z,16Z,19Z)-docosapentaenoyl-CoA), EC 2.3.1.7
   (7Z,10Z,13Z,16Z,19Z)-docosapentaenoyl-CoA + L-carnitine <-> (7Z,10Z,13Z,16Z,19Z)-docosapentaenoylcarnitine + CoA  (endoplasmic reticulum)
   Genes: CRAT
   MetaNetX MNXR96771

77. solute carrier (docosahexaenoylcarnitine)
   docosahexaenoylcarnitine [endoplasmic reticulum] + L-carnitine [cytosol] <-> docosahexaenoylcarnitine [cytosol] + L-carnitine [endoplasmic reticulum]
   Genes: SLC22A5
   MetaNetX MNXR158588

78. carnitine O-acetyltransferase ((4Z,7Z,10Z,13Z,16Z,19Z)-docosahexaenoyl-CoA), EC 2.3.1.7
   (4Z,7Z,10Z,13Z,16Z,19Z)-docosahexaenoyl-CoA + L-carnitine <-> CoA + docosahexaenoylcarnitine  (endoplasmic reticulum)
   Genes: CRAT
   MetaNetX MNXR96403

79. solute carrier ((11Z,14Z,17Z)-eicosatrienoylcarnitine)
   (11Z,14Z,17Z)-eicosatrienoylcarnitine [cytosol] + L-carnitine [endoplasmic reticulum] <-> (11Z,14Z,17Z)-eicosatrienoylcarnitine [endoplasmic reticulum] + L-carnitine [cytosol]
   Genes: SLC22A5

80. carnitine O-acetyltransferase ((11Z,14Z,17Z)-eicosatrienoyl-CoA), EC 2.3.1.7
   (11Z,14Z,17Z)-eicosatrienoyl-CoA + L-carnitine <-> (11Z,14Z,17Z)-eicosatrienoylcarnitine + CoA  (endoplasmic reticulum)
   Genes: CRAT

81. solute carrier (13,16,19-docosatrienoylcarnitine)
   13,16,19-docosatrienoylcarnitine [cytosol] + L-carnitine [endoplasmic reticulum] <-> 13,16,19-docosatrienoylcarnitine [endoplasmic reticulum] + L-carnitine [cytosol]
   Genes: SLC22A5

82. carnitine O-acetyltransferase (13,16,19-docosatrienoyl-CoA), EC 2.3.1.7
   13,16,19-docosatrienoyl-CoA + L-carnitine <-> 13,16,19-docosatrienoylcarnitine + CoA  (endoplasmic reticulum)
   Genes: CRAT

83. solute carrier (10,13,16,19-docosatetraenoylcarnitine)
   10,13,16,19-docosatetraenoylcarnitine [cytosol] + L-carnitine [endoplasmic reticulum] <-> 10,13,16,19-docosatetraenoylcarnitine [endoplasmic reticulum] + L-carnitine [cytosol]
   Genes: SLC22A5

84. carnitine O-acetyltransferase (10,13,16,19-docosatetraenoyl-CoA), EC 2.3.1.7
   10,13,16,19-docosatetraenoyl-CoA + L-carnitine <-> 10,13,16,19-docosatetraenoylcarnitine + CoA  (endoplasmic reticulum)
   Genes: CRAT

85. solute carrier (12,15,18,21-tetracosatetraenoylcarnitine)
   12,15,18,21-tetracosatetraenoylcarnitine [cytosol] + L-carnitine [endoplasmic reticulum] <-> 12,15,18,21-tetracosatetraenoylcarnitine [endoplasmic reticulum] + L-carnitine [cytosol]
   Genes: SLC22A5

86. carnitine O-acetyltransferase (12,15,18,21-tetracosatetraenoyl-CoA), EC 2.3.1.7
   12,15,18,21-tetracosatetraenoyl-CoA + L-carnitine <-> 12,15,18,21-tetracosatetraenoylcarnitine + CoA  (endoplasmic reticulum)
   Genes: CRAT

87. solute carrier (L-carnitine)
   L-carnitine [cytosol] + linoleic-carnitine [endoplasmic reticulum] <-> L-carnitine [endoplasmic reticulum] + linoleic-carnitine [cytosol]
   Genes: SLC22A5
   MetaNetX MNXR105419

88. palmitoyl-CoA:L-carnitine O-palmitoyltransferase, EC 2.3.1.7
   CoA + linoleic-carnitine <-> L-carnitine + linoleoyl-CoA  (endoplasmic reticulum)
   Genes: CRAT
   MetaNetX MNXR101105

89. solute carrier (gamma-linolenoylcarnitine)
   gamma-linolenoylcarnitine [endoplasmic reticulum] + L-carnitine [cytosol] <-> gamma-linolenoylcarnitine [cytosol] + L-carnitine [endoplasmic reticulum]
   Genes: SLC22A5
   MetaNetX MNXR155037

90. carnitine O-acetyltransferase (gamma-linolenoylcarnitine), EC 2.3.1.7
   CoA + gamma-linolenoylcarnitine <-> gamma-linolenoyl-CoA + L-carnitine  (endoplasmic reticulum)
   Genes: CRAT
   MetaNetX MNXR101112

91. solute carrier (eicosatrienoylcarnitine)
   eicosatrienoylcarnitine [endoplasmic reticulum] + L-carnitine [cytosol] <-> eicosatrienoylcarnitine [cytosol] + L-carnitine [endoplasmic reticulum]
   Genes: SLC22A5

92. carnitine O-acetyltransferase (eicosatrienoylcarnitine), EC 2.3.1.7
   CoA + eicosatrienoylcarnitine <-> dihomo-gamma-linolenoyl-CoA + L-carnitine  (endoplasmic reticulum)
   Genes: CRAT

93. solute carrier (arachidonyl-carnitine)
   arachidonyl-carnitine [endoplasmic reticulum] + L-carnitine [cytosol] <-> arachidonyl-carnitine [cytosol] + L-carnitine [endoplasmic reticulum]
   Genes: SLC22A5
   MetaNetX MNXR105421

94. palmitoyl-CoA:L-carnitine O-palmitoyltransferase, EC 2.3.1.7
   arachidonyl-carnitine + CoA <-> arachidonoyl-CoA + L-carnitine  (endoplasmic reticulum)
   Genes: CRAT
   MetaNetX MNXR96400

95. solute carrier (L-carnitine)
   L-carnitine [cytosol] + docosatetraenoylcarnitine [endoplasmic reticulum] <-> L-carnitine [endoplasmic reticulum] + docosatetraenoylcarnitine [cytosol]
   Genes: SLC22A5
   MetaNetX MNXR158597

96. carnitine O-acetyltransferase ((7Z,10Z,13Z,16Z)-docosatetraenoyl-CoA), EC 2.3.1.7
   (7Z,10Z,13Z,16Z)-docosatetraenoyl-CoA + L-carnitine <-> CoA + docosatetraenoylcarnitine  (endoplasmic reticulum)
   Genes: CRAT

97. solute carrier ((4Z,7Z,10Z,13Z,16Z)-docosapentaenoylcarnitine)
   (4Z,7Z,10Z,13Z,16Z)-docosapentaenoylcarnitine [cytosol] + L-carnitine [endoplasmic reticulum] <-> (4Z,7Z,10Z,13Z,16Z)-docosapentaenoylcarnitine [endoplasmic reticulum] + L-carnitine [cytosol]
   Genes: SLC22A5
   MetaNetX MNXR158597

98. carnitine O-acetyltransferase ((4Z,7Z,10Z,13Z,16Z)-docosapentaenoyl-CoA), EC 2.3.1.7
   (4Z,7Z,10Z,13Z,16Z)-docosapentaenoyl-CoA + L-carnitine <-> (4Z,7Z,10Z,13Z,16Z)-docosapentaenoylcarnitine + CoA  (endoplasmic reticulum)
   Genes: CRAT
   MetaNetX MNXR97196

99. solute carrier (eicosadienoylcarnitine)
   eicosadienoylcarnitine [endoplasmic reticulum] + L-carnitine [cytosol] <-> eicosadienoylcarnitine [cytosol] + L-carnitine [endoplasmic reticulum]
   Genes: SLC22A5
   MetaNetX MNXR158599

100. carnitine O-acetyltransferase ((11Z,14Z)-eicosadienoyl-CoA), EC 2.3.1.7
   (11Z,14Z)-eicosadienoyl-CoA + L-carnitine <-> CoA + eicosadienoylcarnitine  (endoplasmic reticulum)
   Genes: CRAT
   MetaNetX MNXR158598

101. solute carrier ((13Z,16Z)-docosadienoylcarnitine)
   (13Z,16Z)-docosadienoylcarnitine [cytosol] + L-carnitine [endoplasmic reticulum] <-> (13Z,16Z)-docosadienoylcarnitine [endoplasmic reticulum] + L-carnitine [cytosol]
   Genes: SLC22A5

102. carnitine O-acetyltransferase ((13Z,16Z)-docosadienoyl-CoA), EC 2.3.1.7
   (13Z,16Z)-docosadienoyl-CoA + L-carnitine <-> (13Z,16Z)-docosadienoylcarnitine + CoA + H+  (endoplasmic reticulum)
   Genes: CRAT

103. solute carrier (10,13,16-docosatrienoylcarnitine)
   10,13,16-docosatrienoylcarnitine [cytosol] + L-carnitine [endoplasmic reticulum] <-> 10,13,16-docosatrienoylcarnitine [endoplasmic reticulum] + L-carnitine [cytosol]
   Genes: SLC22A5

104. carnitine O-acetyltransferase (10,13,16-docosatrienoyl-CoA), EC 2.3.1.7
   10,13,16-docosatrienoyl-CoA + L-carnitine <-> 10,13,16-docosatrienoylcarnitine + CoA  (endoplasmic reticulum)
   Genes: CRAT

105. carnitine O-palmitoyltransferase (tricosanoylcarnitine), EC 2.3.1.21
   CoA + tricosanoylcarnitine <-> L-carnitine + tricosanoyl-CoA  (cytosol)
   Genes: CPT1A or CPT1C or CPT1B

106. solute carrier (L-carnitine)
   L-carnitine [cytosol] + tricosanoylcarnitine [endoplasmic reticulum] <-> L-carnitine [endoplasmic reticulum] + tricosanoylcarnitine [cytosol]
   Genes: SLC22A5

107. carnitine O-acetyltransferase (tricosanoylcarnitine), EC 2.3.1.7
   CoA + tricosanoylcarnitine <-> L-carnitine + tricosanoyl-CoA  (endoplasmic reticulum)
   Genes: CRAT

108. solute carrier (L-carnitine)
   L-carnitine [cytosol] + tetracosanoylcarnitine [endoplasmic reticulum] <-> L-carnitine [endoplasmic reticulum] + tetracosanoylcarnitine [cytosol]
   Genes: SLC22A5

109. carnitine O-acetyltransferase (tetracosanoylcarnitine), EC 2.3.1.7
   CoA + tetracosanoylcarnitine <-> L-carnitine + tetracosanoyl-CoA  (endoplasmic reticulum)
   Genes: CRAT
   MetaNetX MNXR101063

110. solute carrier ((15Z)-tetracosenoylcarnitine)
   (15Z)-tetracosenoylcarnitine [cytosol] + L-carnitine [endoplasmic reticulum] <-> (15Z)-tetracosenoylcarnitine [endoplasmic reticulum] + L-carnitine [cytosol]
   Genes: SLC22A5

111. carnitine O-acetyltransferase ((15Z)-tetracosenoyl-CoA), EC 2.3.1.7
   (15Z)-tetracosenoyl-CoA + L-carnitine <-> (15Z)-tetracosenoylcarnitine + CoA  (endoplasmic reticulum)
   Genes: CRAT

112. carnitine O-palmitoyltransferase (tetracosanoylcarnitine), EC 2.3.1.21
   CoA + tetracosanoylcarnitine <-> L-carnitine + tetracosanoyl-CoA  (cytosol)
   Genes: CPT1A or CPT1C or CPT1B
   MetaNetX MNXR101063

113. carnitine O-palmitoyltransferase ((15Z)-tetracosenoyl-CoA), EC 2.3.1.21
   (15Z)-tetracosenoyl-CoA + L-carnitine <-> (15Z)-tetracosenoylcarnitine + CoA  (cytosol)
   Genes: CPT1A or CPT1C or CPT1B

114. carnitine O-palmitoyltransferase (hexacosanoylcarnitine), EC 2.3.1.21
   CoA + hexacosanoylcarnitine <-> hexacosanoyl-CoA + L-carnitine  (cytosol)
   Genes: CPT1A or CPT1C or CPT1B
   MetaNetX MNXR100616

115. solute carrier (hexacosanoylcarnitine)
   hexacosanoylcarnitine [endoplasmic reticulum] + L-carnitine [cytosol] <-> hexacosanoylcarnitine [cytosol] + L-carnitine [endoplasmic reticulum]
   Genes: SLC22A5

116. carnitine O-acetyltransferase (hexacosanoylcarnitine), EC 2.3.1.7
   CoA + hexacosanoylcarnitine <-> hexacosanoyl-CoA + L-carnitine  (endoplasmic reticulum)
   Genes: CRAT
   MetaNetX MNXR100616

117. solute carrier (hexacosenoylcarnitine)
   hexacosenoylcarnitine [endoplasmic reticulum] + L-carnitine [cytosol] <-> hexacosenoylcarnitine [cytosol] + L-carnitine [endoplasmic reticulum]
   Genes: SLC22A5

118. carnitine O-palmitoyltransferase (hexacosenoylcarnitine), EC 2.3.1.21
   CoA + hexacosenoylcarnitine <-> hexacosenoyl-CoA + L-carnitine  (cytosol)
   Genes: CPT1A or CPT1C or CPT1B

119. carnitine O-palmitoyltransferase ((9Z,12Z,15Z,18Z,21Z)-tetracosapentaenoyl-CoA), EC 2.3.1.21
   (9Z,12Z,15Z,18Z,21Z)-tetracosapentaenoyl-CoA + L-carnitine <-> (9Z,12Z,15Z,18Z,21Z)-tetracosapentaenoylcarnitine + CoA  (cytosol)
   Genes: CPT1A or CPT1C or CPT1B
   MetaNetX MNXR104785

120. solute carrier ((9Z,12Z,15Z,18Z,21Z)-tetracosapentaenoylcarnitine)
   (9Z,12Z,15Z,18Z,21Z)-tetracosapentaenoylcarnitine [cytosol] + L-carnitine [endoplasmic reticulum] <-> (9Z,12Z,15Z,18Z,21Z)-tetracosapentaenoylcarnitine [endoplasmic reticulum] + L-carnitine [cytosol]
   Genes: SLC22A5

121. carnitine O-acetyltransferase ((9Z,12Z,15Z,18Z,21Z)-tetracosapentaenoyl-CoA), EC 2.3.1.7
   (9Z,12Z,15Z,18Z,21Z)-tetracosapentaenoyl-CoA + L-carnitine <-> (9Z,12Z,15Z,18Z,21Z)-tetracosapentaenoylcarnitine + CoA  (endoplasmic reticulum)
   Genes: CRAT
   MetaNetX MNXR104785

122. carnitine O-palmitoyltransferase ((9Z,12Z,15Z,18Z)-tetracosatetraenoyl-CoA), EC 2.3.1.21
   (9Z,12Z,15Z,18Z)-tetracosatetraenoyl-CoA + L-carnitine <-> (9Z,12Z,15Z,18Z)-tetracosatetraenoylcarnitine + CoA  (cytosol)
   Genes: CPT1A or CPT1B

123. solute carrier ((9Z,12Z,15Z,18Z)-tetracosatetraenoylcarnitine)
   (9Z,12Z,15Z,18Z)-tetracosatetraenoylcarnitine [cytosol] + L-carnitine [endoplasmic reticulum] <-> (9Z,12Z,15Z,18Z)-tetracosatetraenoylcarnitine [endoplasmic reticulum] + L-carnitine [cytosol]
   Genes: SLC22A5

124. carnitine O-acetyltransferase ((9Z,12Z,15Z,18Z)-tetracosatetraenoyl-CoA), EC 2.3.1.7
   (9Z,12Z,15Z,18Z)-tetracosatetraenoyl-CoA + L-carnitine <-> (9Z,12Z,15Z,18Z)-tetracosatetraenoylcarnitine + CoA  (endoplasmic reticulum)
   Genes: CRAT

125. carnitine O-palmitoyltransferase ((6Z,9Z,12Z,15Z,18Z)-tetracosapentaenoyl-CoA), EC 2.3.1.21
   (6Z,9Z,12Z,15Z,18Z)-tetracosapentaenoyl-CoA + L-carnitine <-> (6Z,9Z,12Z,15Z,18Z)-tetracosapentaenoylcarnitine + CoA  (cytosol)
   Genes: CPT1A or CPT1C or CPT1B
   MetaNetX MNXR104789

126. solute carrier ((6Z,9Z,12Z,15Z,18Z)-tetracosapentaenoylcarnitine)
   (6Z,9Z,12Z,15Z,18Z)-tetracosapentaenoylcarnitine [cytosol] + L-carnitine [endoplasmic reticulum] <-> (6Z,9Z,12Z,15Z,18Z)-tetracosapentaenoylcarnitine [endoplasmic reticulum] + L-carnitine [cytosol]
   Genes: SLC22A5

127. carnitine O-acetyltransferase ((6Z,9Z,12Z,15Z,18Z)-tetracosapentaenoyl-CoA), EC 2.3.1.7
   (6Z,9Z,12Z,15Z,18Z)-tetracosapentaenoyl-CoA + L-carnitine <-> (6Z,9Z,12Z,15Z,18Z)-tetracosapentaenoylcarnitine + CoA  (endoplasmic reticulum)
   Genes: CRAT
   MetaNetX MNXR104789

128. carnitine O-palmitoyltransferase, EC 2.3.1.21
   (6Z,9Z,12Z,15Z,18Z,21Z)-tetracosahexaenoyl-CoA + L-carnitine <-> (6Z,9Z,12Z,15Z,18Z,21Z)-tetracosahexaenoylcarnitine + CoA  (cytosol)
   Genes: CPT1A or CPT1C or CPT1B

129. solute carrier ((6Z,9Z,12Z,15Z,18Z,21Z)-tetracosahexaenoylcarnitine)
   (6Z,9Z,12Z,15Z,18Z,21Z)-tetracosahexaenoylcarnitine [cytosol] + L-carnitine [endoplasmic reticulum] <-> (6Z,9Z,12Z,15Z,18Z,21Z)-tetracosahexaenoylcarnitine [endoplasmic reticulum] + L-carnitine [cytosol]
   Genes: SLC22A5

130. carnitine O-acetyltransferase ((6Z,9Z,12Z,15Z,18Z,21Z)-tetracosahexaenoyl-CoA), EC 2.3.1.7
   (6Z,9Z,12Z,15Z,18Z,21Z)-tetracosahexaenoyl-CoA + L-carnitine <-> (6Z,9Z,12Z,15Z,18Z,21Z)-tetracosahexaenoylcarnitine + CoA  (endoplasmic reticulum)
   Genes: CRAT

131. carnitine O-acetyltransferase (hexacosenoylcarnitine), EC 2.3.1.7
   CoA + hexacosenoylcarnitine <-> hexacosenoyl-CoA + L-carnitine  (endoplasmic reticulum)
   Genes: CRAT

Genes: SLC22A5, CRAT, SLC25A20, CPT1A, CPT1C, CPT1B

Subsystem: Carnitine shuttle (endoplasmic reticular)